Methylobacterium_sp__Leaf92_SEED_model (roschlec/phdproject): Fatty Acid Degradation
Organism: Methylobacterium sp. Leaf92
5 reactions and 9 genes.
The model file names no subsystems; reactions are grouped by the subsystem or pathway that their identifiers have in BiGG, VMH, KEGG or MetaCyc, so a group may be only a fragment of its pathway.

1. (S)-3-Hydroxybutanoyl-CoA:NAD+ oxidoreductase (rxn01451_c0), EC 1.1.1.211, 1.1.1.35
   NAD + (S)-3-Hydroxybutyryl-CoA ⇌ NADH + H+ + Acetoacetyl-CoA  (cytosol_0)
   Genes: (fig|1736248.4.peg.498 and fig|1736248.4.peg.498) or fig|1736248.4.peg.498

2. Acetyl-CoA:acetyl-CoA C-acetyltransferase (rxn00178_c0), EC 2.3.1.9
   2 Acetyl-CoA ⇌ CoA + Acetoacetyl-CoA  (cytosol_0)
   Genes: fig|1736248.4.peg.495 or (fig|1736248.4.peg.495 or fig|1736248.4.peg.4841)

3. primary_alcohol:NAD+ oxidoreductase (rxn05871_c0), EC 1.1.1.1, 1.1.1.71
   NAD + 1-Alcohol ⇌ NADH + H+ + RCHO  (cytosol_0)
   Genes: fig|1736248.4.peg.3947 or fig|1736248.4.peg.594 or fig|1736248.4.peg.2021

4. (S)-3-Hydroxybutanoyl-CoA 3-epimerase (rxn02345_c0), EC 5.1.2.3
   (S)-3-Hydroxybutyryl-CoA ⇌ (R)-3-Hydroxybutanoyl-CoA  (cytosol_0)
   Genes: fig|1736248.4.peg.498 or fig|1736248.4.peg.498

5. (S)-3-Hydroxybutanoyl-CoA hydro-lyase (rxn02167_c0), EC 4.2.1.-, 4.2.1.17, 4.2.1.55
   (S)-3-Hydroxybutyryl-CoA ⇌ H2O + Crotonyl-CoA  (cytosol_0)
   Genes: fig|1736248.4.peg.3836 or fig|1736248.4.peg.2443 or fig|1736248.4.peg.4052